# Cardiolipin Biosynthesis CL(20:4(5Z,8Z,11Z,14Z)/20:3(5Z,8Z,11Z)/18:2(9Z,12Z)/16:1(9Z)) (SMP0079894, PW080910)

Organism: Bos taurus
Category: Metabolite Pathway / Metabolic
Propagated by homology from SMP0029696

## Description
Cardiolipin (CL) is an important component of the inner mitochondrial membrane where it constitutes about 20% of the total lipid composition. It is essential for the optimal function of numerous enzymes that are involved in mitochondrial energy metabolism. (Wikipedia) Cardiolipin biosynthesis occurs mainly in the mitochondria, but there also exists an alternative synthesis route for CDP-diacylglycerol that takes place in the endoplasmic reticulum. This second route may supplement this pathway. All membrane-localized enzymes are coloured dark green in the image. First, dihydroxyacetone phosphate (or glycerone phosphate) from glycolysis is used by the cytosolic enzyme glycerol-3-phosphate dehydrogenase [NAD(+)] to synthesize sn-glycerol 3-phosphate. Second, the mitochondrial outer membrane enzyme glycerol-3-phosphate acyltransferase esterifies an acyl-group to the sn-1 position of sn-glycerol 3-phosphate to form 1-acyl-sn-glycerol 3-phosphate (lysophosphatidic acid or LPA). Third, the enzyme 1-acyl-sn-glycerol-3-phosphate acyltransferase converts LPA into phosphatidic acid (PA or 1,2-diacyl-sn-glycerol 3-phosphate) by esterifying an acyl-group to the sn-2 position of the glycerol backbone. PA is then transferred to the inner mitochondrial membrane to continue cardiolipin synthesis. Fourth, magnesium-dependent phosphatidate cytidylyltransferase catalyzes the conversion of PA into CDP-diacylglycerol. Fifth, CDP-diacylglycerol--glycerol-3-phosphate 3-phosphatidyltransferase synthesizes phosphatidylglycerophosphate (PGP). Sixth, phosphatidylglycerophosphatase and protein-tyrosine phosphatase dephosphorylates PGP to form phosphatidylglycerol (PG). Last, cardiolipin synthase catalyzes the synthesis of cardiolipin by transferring a phosphatidyl group from a second CDP-diacylglycerol to PG. It requires a divalent metal cation cofactor.

## Reactions
1. NADH + Dihydroxyacetone phosphate + Hydrogen Ion => NAD + Glycerol 3-phosphate; catalyst: Glycerol-3-phosphate dehydrogenase [NAD(+)], cytoplasmic (GPD1)
2. Arachidonyl-CoA + Glycerol 3-phosphate => Coenzyme A + LPA(20:4(5Z,8Z,11Z,14Z)/0:0); catalyst: Dihydroxyacetone phosphate acyltransferase (GNPAT)
3. LPA(20:4(5Z,8Z,11Z,14Z)/0:0) + Meadoyl-CoA => Coenzyme A + PA(20:4(5Z,8Z,11Z,14Z)/20:3(5Z,8Z,11Z)); catalyst: 1-acyl-sn-glycerol-3-phosphate acyltransferase delta (AGPAT4)
4. Transport: PA(20:4(5Z,8Z,11Z,14Z)/20:3(5Z,8Z,11Z)) [Mitochondrial Outer Membrane] => PA(20:4(5Z,8Z,11Z,14Z)/20:3(5Z,8Z,11Z)) [Mitochondrial Inner Membrane]
5. Cytidine triphosphate + PA(20:4(5Z,8Z,11Z,14Z)/20:3(5Z,8Z,11Z)) => CDP-DG(20:4(5Z,8Z,11Z,14Z)/20:3(5Z,8Z,11Z)) + Pyrophosphate; catalyst: Phosphatidate cytidylyltransferase 2 (CDS2); EC 2.7.7.41
6. CDP-DG(20:4(5Z,8Z,11Z,14Z)/20:3(5Z,8Z,11Z)) + Glycerol 3-phosphate => Cytidine monophosphate + PGP(20:4(5Z,8Z,11Z,14Z)/20:3(5Z,8Z,11Z)); catalyst: CDP-diacylglycerol--glycerol-3-phosphate 3-phosphatidyltransferase, mitochondrial (PGS1); EC 2.7.8.5
7. Water + PGP(20:4(5Z,8Z,11Z,14Z)/20:3(5Z,8Z,11Z)) => PG(20:4(5Z,8Z,11Z,14Z)/20:3(5Z,8Z,11Z)) + Phosphate; catalyst: Protein tyrosine phosphatase, mitochondrial 1 (PTPMT1)
8. CDP-DG(18:2(9Z,12Z)/16:1(9Z)) + PG(20:4(5Z,8Z,11Z,14Z)/20:3(5Z,8Z,11Z)) => Cytidine monophosphate + CL(20:4(5Z,8Z,11Z,14Z)/20:3(5Z,8Z,11Z)/18:2(9Z,12Z)/16:1(9Z)); catalyst: CRLS1 protein (CRLS1)

## Linked pathways
Glycolysis via Dihydroxyacetone phosphate

## Proteins
Glycerol-3-phosphate dehydrogenase [NAD(+)], cytoplasmic (GPD1, Q5EA88); Phosphatidate cytidylyltransferase 2 (CDS2, A0JNC1); Dihydroxyacetone phosphate acyltransferase (GNPAT, A4IF87); CDP-diacylglycerol--glycerol-3-phosphate 3-phosphatidyltransferase, mitochondrial (PGS1, Q2KJ28); CRLS1 protein (CRLS1, A5PJS7); Protein tyrosine phosphatase, mitochondrial 1 (PTPMT1, Q2NKZ7); 1-acyl-sn-glycerol-3-phosphate acyltransferase delta (AGPAT4, Q5E9R2)

## Metabolites
Arachidonyl-CoA; CDP-DG(18:2(9Z,12Z)/16:1(9Z)); CDP-DG(20:4(5Z,8Z,11Z,14Z)/20:3(5Z,8Z,11Z)); CL(20:4(5Z,8Z,11Z,14Z)/20:3(5Z,8Z,11Z)/18:2(9Z,12Z)/16:1(9Z)); Coenzyme A; Cytidine monophosphate; Cytidine triphosphate; Dihydroxyacetone phosphate; Glycerol 3-phosphate; Hydrogen Ion; LPA(20:4(5Z,8Z,11Z,14Z)/0:0); Meadoyl-CoA; NAD; NADH; PA(20:4(5Z,8Z,11Z,14Z)/20:3(5Z,8Z,11Z)); PG(20:4(5Z,8Z,11Z,14Z)/20:3(5Z,8Z,11Z)); PGP(20:4(5Z,8Z,11Z,14Z)/20:3(5Z,8Z,11Z)); Phosphate; Pyrophosphate; Water

## References
PMID 22409430, PMID 16305752, PMID 19393038